Aminobenzoate degradation - Mycolicibacterium smegmatis INHR1
KEGG pathway msn00627
Organism: Mycolicibacterium smegmatis INHR1 (Prokaryotes > Bacteria > Actinomycetota > Mycolicibacterium)
The steps and any description are KEGG's general ones. This genome's genes are matched to them by orthology.
Class: Metabolism > Xenobiotics biodegradation and metabolism

Reactions:
- Benzoyl phosphate => Benzoate. Benzoyl phosphate + H2O <=> Benzoate + Orthophosphate (R01421, EC 3.6.1.7). Catalysed by acylphosphatase: LI99_12045.
- 4-Hydroxy-3-methoxy-benzaldehyde => Vanillate. 4-Hydroxy-3-methoxy-benzaldehyde + NAD+ + H2O <=> Vanillate + NADH + H+ (R05699, EC 1.2.1.67). Catalysed by vanillin dehydrogenase: LI99_20050.
- 4-Hydroxybenzaldehyde => 4-Hydroxybenzoate. 4-Hydroxybenzaldehyde + NAD+ + H2O <=> 4-Hydroxybenzoate + NADH + H+ (R01293, EC 1.2.1.28). Catalysed by benzaldehyde dehydrogenase (NAD): LI99_20655.
- 4-Hydroxyphenylglyoxylate => 4-Hydroxybenzaldehyde. 4-Hydroxyphenylglyoxylate <=> 4-Hydroxybenzaldehyde + CO2 (R02672, EC 4.1.1.7). Catalysed by benzoylformate decarboxylase: LI99_08020.
- Hydroxylaminobenzene => 2-Aminophenol. 2-Aminophenol <=> Hydroxylaminobenzene (R05383, EC 5.4.4.1). Catalysed by (hydroxyamino)benzene mutase: LI99_17200.
- alpha-Oxo-benzeneacetic acid => Benzaldehyde. alpha-Oxo-benzeneacetic acid <=> Benzaldehyde + CO2 (R01764, EC 4.1.1.7). Catalysed by benzoylformate decarboxylase: LI99_08020.
- Benzaldehyde => Benzoate. Benzaldehyde + NAD+ + H2O <=> Benzoate + NADH + H+ (R01419, EC 1.2.1.28). Catalysed by benzaldehyde dehydrogenase (NAD): LI99_20655.
- Crotonoyl-CoA => (S)-3-Hydroxybutanoyl-CoA. (S)-3-Hydroxybutanoyl-CoA <=> Crotonoyl-CoA + H2O (R03026, EC 4.2.1.17). Catalysed by enoyl-CoA hydratase: LI99_05205, LI99_11575, LI99_15615, LI99_23290, LI99_26100.
- Thiobenzamide => Thiobenzamide S-oxide. Thiobenzamide + Oxygen + NADPH + H+ <=> Thiobenzamide S-oxide + NADP+ + H2O (R07836, EC 1.14.13.-). Catalysed by monooxygenase: LI99_31845.
- Thiobenzamide S-oxide => Thiobenzamide S,S-dioxide. Thiobenzamide S-oxide + NADPH + H+ + Oxygen <=> Thiobenzamide S,S-dioxide + NADP+ + H2O (R07837, EC 1.14.13.-). Catalysed by monooxygenase: LI99_31845.
- Benzonitrile => Benzoate. Benzonitrile + 2 H2O <=> Benzoate + Ammonia (R05591, EC 3.5.5.1). Catalysed by nitrilase: LI99_05570, LI99_20525, LI99_26560.
- Benzonitrile => Benzamide. Benzonitrile + H2O <=> Benzamide (R05596, EC 4.2.1.84). Catalysed by nitrile hydratase subunit alpha: LI99_01890; nitrile hydratase subunit beta: LI99_01885.
- Benzamide => Benzoate. Benzamide + H2O <=> Benzoate + Ammonia (R05590, EC 3.5.1.4). Catalysed by amidase: LI99_02400, LI99_12550, LI99_17445, LI99_19725, LI99_22230, LI99_32985.
